Fructose and mannose metabolism in an organism or community that the file does not name
Subsystem of NT5004 (franciscozorrilla/melanie_screen_GEMs), a genome-scale metabolic model of an organism or community that the file does not name. It holds 3 reactions and 4 genes.
The model file names no subsystems; reactions are grouped by the subsystem or pathway that their identifiers have in BiGG, VMH, KEGG or MetaCyc, so a group may be only a fragment of its pathway.

1. Mannose 1 phosphate guanylyltransferase, EC 2.7.7.13
   GTP + H+ + D-Mannose 1-phosphate => GDP-D-mannose + Diphosphate  (cytosol)
   Genes: NZ_CP040530_1_3184 or NZ_CP040530_1_4370

2. L-rhamnose transport via proton symport
   H+ [extracellular space] + L-Rhamnose [extracellular space] => H+ [cytosol] + L-Rhamnose [cytosol]
   Genes: NZ_CP040530_1_1660

3. D sorbitol dehydrogenase  D fructose producing, EC 1.1.1.15
   NAD+ + D-Sorbitol => D-Fructose + H+ + NADH  (cytosol)
   Genes: NZ_CP040530_1_2331